AGORA2 Escherichia coli O157 H7 str EC1212: Biotin metabolism
Organism: Escherichia coli O157 H7 str EC1212
17 reactions and 9 genes.

1. 8-amino-7-oxononanoate synthase (AOXSr), EC 2.3.1.47
   L-alanine + proton + Pimeloyl-CoA ⇌ 8-Amino-7-oxononanoate + Carbon dioxide + Coenzyme A  (cytosol)

2. adenosylmethionine-8-amino-7-oxononanoate transaminase (AMAOTr), EC 2.6.1.62
   8-Amino-7-oxononanoate + S-Adenosyl-L-methionine ⇌ S-Adenosyl-4-methylthio-2-oxobutanoate + 7,8-Diaminononanoate  (cytosol)
   Genes: 941435.3.675.peg

3. dethiobiotin synthase (DBTS), EC 6.3.3.3
   ATP + Carbon dioxide + 7,8-Diaminononanoate → ADP + Dethiobiotin + 3 proton + hydrogenphosphate  (cytosol)
   Genes: 941435.3.4760.peg or 941435.3.671.peg

4. Biotin synthase (BTS4), EC 2.8.1.6
   S-Adenosyl-L-methionine + Dethiobiotin + Sulfur → Biotin + 5-Deoxyadenosine + proton + L-methionine  (cytosol)
   Genes: 941435.3.674.peg

5. Biotin sulfoxide reductase (BSORx), EC 1.-.-.-
   d-biotin d-sulfoxide + proton + Nicotinamide adenine dinucleotide - reduced → Biotin + Water + Nicotinamide adenine dinucleotide  (cytosol)
   Genes: ECOD_RS11990

6. Biotin sulfoxide reductase (BSORy), EC 1.-.-.-
   d-biotin d-sulfoxide + proton + Nicotinamide adenine dinucleotide phosphate - reduced → Biotin + Water + Nicotinamide adenine dinucleotide phosphate  (cytosol)
   Genes: ECOD_RS11990

7. biotin-carboxyl-carrier-protein:carbon-dioxide ligase (ADP-forming) (BTNCLi)
   Holocarboxylase (biotin covalent bound to Lys residue of apoC) + ATP + Bicarbonate → ADP + Carboxybiotin-carboxyl-carrier protein + proton + hydrogenphosphate  (cytosol)
   Genes: ECOD_RS04180 and unknown gene and ECOD_RS14260 and ECOD_RS04185

8. Malonyl-CoA methyltransferase BioC (MALCOAMT), EC 2.1.1.197
   S-Adenosyl-L-methionine + Malonyl-CoA → S-Adenosyl-L-homocysteine + Malonyl-CoA methyl ester  (cytosol)

9. Malonyl-CoA condensation catalyzed by FabH (MALCOACD)
   proton + Malonyl-[acyl-carrier protein] + Malonyl-CoA methyl ester → 3-ketoglutaryl-ACP methyl ester + Carbon dioxide + Coenzyme A  (cytosol)

10. 3-ketoacyl-ACP-reductase (FabG) (3OAACPR1)
   3-ketoglutaryl-ACP methyl ester + proton + Nicotinamide adenine dinucleotide phosphate - reduced → 3-hydroxyglutaryl-ACP methyl ester + Nicotinamide adenine dinucleotide phosphate  (cytosol)

11. 3-hydroxyacyl-ACP-dehydratase (FabZ) (3HACPR1)
   3-hydroxyglutaryl-ACP methyl ester → Enoylglutaryl-ACP methyl ester + Water  (cytosol)

12. Enoyl-ACP-reductase (FabI) (EACPR1)
   Enoylglutaryl-ACP methyl ester + proton + Nicotinamide adenine dinucleotide phosphate - reduced → Glutaryl-ACP methyl ester + Nicotinamide adenine dinucleotide phosphate  (cytosol)

13. Glutaryl-ACP condensation catalyzed by FabB or FabF (GACPCD)
   Glutaryl-ACP methyl ester + proton + Malonyl-[acyl-carrier protein] → 3-ketopimeloyl-ACP methyl ester + acyl carrier protein + Carbon dioxide  (cytosol)

14. 3-ketoacyl-ACP-reductase (FabG) (3OAACPR2)
   3-ketopimeloyl-ACP methyl ester + proton + Nicotinamide adenine dinucleotide phosphate - reduced → 3-hydroxypimeloyl-ACP methyl ester + Nicotinamide adenine dinucleotide phosphate  (cytosol)

15. 3-hydroxyacyl-ACP-dehydratase (FabZ) (3HACPR2)
   3-hydroxypimeloyl-ACP methyl ester → Enoylpimeloyl-ACP methyl ester + Water  (cytosol)

16. Enoyl-ACP-reductase (FabI) (EACPR2)
   Enoylpimeloyl-ACP methyl ester + proton + Nicotinamide adenine dinucleotide phosphate - reduced → Nicotinamide adenine dinucleotide phosphate + Pimeloyl-ACP methyl ester  (cytosol)

17. Cleavage of ester from pimeloyl-ACP methyl ester (BioH) (PMACPME), EC 3.1.1.85
   Water + Pimeloyl-ACP methyl ester → proton + methanol + Pimeloyl-ACP  (cytosol)
   Genes: 941435.3.3039_4.peg

Genes: 941435.3.675.peg, ECOD_RS11990, ECOD_RS04180, ECOD_RS14260, ECOD_RS04185, 941435.3.674.peg, 941435.3.4760.peg, 941435.3.671.peg, 941435.3.3039_4.peg